Path2Models BMID000000142280: Biosynthesis of unsaturated fatty acids
Organism: Chlamydia trachomatis Ia/SotonIa3
7 reactions and 4 genes.
The model assigns no subsystems; reactions are grouped by the KEGG pathway of their KEGG reaction, so a group may be only a fragment of its pathway. Arrows are two-way because the pipeline did not curate directions.

1. R07765, EC 1.3.1.93
   H(+) + NADH(2-) + (2E)-Octadecenoyl-[acp] ⇌ Octadecanoyl-[acyl-carrier protein] + NAD(+)  (intracellular)
   Genes: SOTONIA3_00106

2. R07764, EC 4.2.1.134
   H2O + (2E)-Octadecenoyl-[acp] ⇌ 3-Hydroxyoctadecanoyl-[acp]  (intracellular)
   Genes: SOTONIA3_00566

3. R07763, EC 1.1.1.100
   H(+) + 3-Oxostearoyl-[acp] + NADPH ⇌ 3-Hydroxyoctadecanoyl-[acp] + NADP(+)  (intracellular)
   Genes: SOTONIA3_00248

4. R07759, EC 1.1.1.-, 1.1.1.211, 1.1.1.330
   H(+) + 3-oxooctadecanoyl-CoA(4-) + NADPH ⇌ 3-hydroxyoctadecanoyl-CoA(4-) + NADP(+)  (intracellular)
   Genes: SOTONIA3_00248

5. R07762, EC 2.3.1.179, 2.3.1.199, 2.3.1.41
   CO(2) + 3-Oxostearoyl-[acp] + holo-[acyl-carrier protein] ⇌ carboxyacetyl-[acyl-carrier protein] + palmitoyl-[acyl-carrier protein]  (intracellular)
   Genes: SOTONIA3_00826

6. Stearoyl-CoA hydrolase, EC 3.1.2.2, 3.1.2.20
   H2O + stearoyl-CoA(4-) ⇌ H(+) + CoA + stearate  (intracellular)

7. Palmitoyl-CoA hydrolase, EC 3.1.2.2, 3.1.2.22
   H2O + palmitoyl-CoA ⇌ H(+) + palmitate + CoA  (intracellular)

Genes: SOTONIA3_00106, SOTONIA3_00566, SOTONIA3_00826, SOTONIA3_00248